# O-Antigen nucleotide sugar biosynthesis - Polynucleobacter sp. HIN6
KEGG pathway polh00541
Organism: Polynucleobacter sp. HIN6 (Prokaryotes > Bacteria > Betaproteobacteria > Polynucleobacter)
The steps and any description are KEGG's general ones. This genome's genes are matched to them by orthology.
Only part of this genome's gene assignments is listed here.
Class: Metabolism > Glycan biosynthesis and metabolism

Reactions:
- N-Acetyl-alpha-D-glucosamine 1-phosphate => UDP-N-acetyl-alpha-D-glucosamine. UTP + N-Acetyl-alpha-D-glucosamine 1-phosphate <=> Diphosphate + UDP-N-acetyl-alpha-D-glucosamine (R00416, EC 2.7.7.23). Catalysed by bifunctional UDP-N-acetylglucosamine pyrophosphorylase / glucosamine-1-phosphate N-acetyltransferase: glmU (PHIN6_17080).
